Glycolysis/gluconeogenesis in Enterococcus faecium 9730357 1
Subsystem of AGORA2 Enterococcus faecium 9730357 1, a genome-scale metabolic model of Enterococcus faecium 9730357 1, version 2.01. It holds 29 reactions and 37 genes.

- Water + Salicin 6-phosphate -> 2-(Hydroxymethyl)phenol + D-Glucose 6-phosphate in the cytosol. 6-phospho-beta-glucosidase (EC 3.2.1.86), encoded by SGA_RS07835 or SGA_RS09745 or SGA_RS07840. MetaNetX MNXR68225.
- D-Glucose 6-phosphate <-> beta-D-glucose 6-phosphate in the cytosol. alpha-D-Glucose 6-phosphate ketol-isomerase (EC 5.3.1.9), encoded by SGA_RS10195. MetaNetX MNXR69084.
- beta-D-glucose 6-phosphate <-> D-Fructose 6-phosphate in the cytosol. beta-D-Glucose 6-phosphate ketol-isomerase (EC 5.3.1.9), encoded by SGA_RS10195. MetaNetX MNXR82946.
- ATP + D-Fructose 6-phosphate -> ADP + D-Fructose 1,6-bisphosphate + proton in the cytosol. Phosphofructokinase (EC 2.7.1.11), encoded by 1157430.3.1360_22.peg. MetaNetX MNXR102507.
- D-Fructose 1,6-bisphosphate <-> Dihydroxyacetone phosphate + Glyceraldehyde 3-phosphate in the cytosol. Fructose-Bisphosphate Aldolase (EC 4.1.2.13), encoded by 1157430.3.1134_5.peg or 1157430.3.2534_4.peg or 1157430.3.499_5.peg. Rhea 14732; KEGG R01068; MetaNetX MNXR99459.
- Dihydroxyacetone phosphate <-> Glyceraldehyde 3-phosphate in the cytosol. Triose-Phosphate Isomerase (EC 5.3.1.1), encoded by 1157430.3.894_45.peg. KEGG R01015; MetaNetX MNXR104918.
- Glyceraldehyde 3-phosphate + Nicotinamide adenine dinucleotide + hydrogenphosphate <-> 3-Phospho-D-glyceroyl phosphate + proton + Nicotinamide adenine dinucleotide - reduced in the cytosol. Glyceraldehyde-3-Phosphate Dehydrogenase (EC 1.2.1.12, 1.2.1.59), encoded by 1157430.3.2171_11.peg or 1157430.3.892_11.peg. Rhea 10303; KEGG R01061; MetaNetX MNXR100040.
- 3-Phospho-D-glycerate + ATP <-> 3-Phospho-D-glyceroyl phosphate + ADP in the cytosol. Phosphoglycerate Kinase (EC 2.7.2.3), encoded by 1157430.3.893_30.peg. Rhea 14804; KEGG R01512; MetaNetX MNXR102538.
- D-Fructose 1,6-bisphosphate + Water -> D-Fructose 6-phosphate + hydrogenphosphate in the cytosol. Fructose-Bisphosphatase (EC 3.1.3.11), encoded by 1157430.3.863_9.peg. MetaNetX MNXR99465.
- D-Glucose 6-phosphate <-> D-Fructose 6-phosphate in the cytosol. Glucose-6-Phosphate Isomerase (EC 5.3.1.9), encoded by 1157430.3.1729_27.peg. MetaNetX MNXR102535.
- beta D-Glucose 1-phosphate <-> beta-D-glucose 6-phosphate in the cytosol. phosphoglucomutase (EC 5.4.2.2), encoded by SGA_RS03845 or SGA_RS05845 or SGA_RS14470 or SGA_RS06850. MetaNetX MNXR6562.
- D-Glucose 1-phosphate <-> D-Glucose 6-phosphate in the cytosol. Phosphoglucomutase (EC 5.4.2.2, 5.4.2.5, 5.4.2.8), encoded by SGA_RS07850. KEGG R08639; MetaNetX MNXR102548.
- Water + Salicin 6-phosphate -> 2-(Hydroxymethyl)phenol + beta-D-glucose 6-phosphate in the cytosol. Salicin 6 phosphate glucohydrolase (EC 3.2.1.86), encoded by SGA_RS07835 or SGA_RS07840 or SGA_RS09745. MetaNetX MNXR54928.
- Arbutin 6-phosphate + Water -> D-Glucose 6-phosphate + Hydroquinone in the cytosol. Arbutin 6-phosphate glucohydrolase (EC 3.2.1.86), encoded by SGA_RS07835 or SGA_RS07840 or SGA_RS09745. MetaNetX MNXR80352.
- Arbutin 6-phosphate + Water -> beta-D-glucose 6-phosphate + Hydroquinone in the cytosol. Arbutin 6-phosphate glucohydrolase (EC 3.2.1.86), encoded by SGA_RS07835 or SGA_RS07840 or SGA_RS09745. MetaNetX MNXR79708.
- Acetate + ATP + Coenzyme A -> Acetyl-CoA + AMP + Diphosphate in the cytosol. Acetyl Coenzyme A Synthetase (EC 6.2.1.1), no gene assigned. Rhea 23179; KEGG R00235; MetaNetX MNXR95413.
- S-Acetyldihydrolipoamide + Coenzyme A <-> Acetyl-CoA + dihydrolipoamide in the cytosol. pyruvate dehydrogenase (dihydrolipoamide) reversible (EC 2.3.1.12), encoded by SGA_RS12575. MetaNetX MNXR55828.
- dihydrolipoamide + Nicotinamide adenine dinucleotide -> proton + lipoamide + Nicotinamide adenine dinucleotide - reduced in the cytosol. pyruvate dehydrogenase (dihydrolipoamide dehydrogenase) (EC 1.8.1.4), encoded by SGA_RS12570 or SGA_RS06315. MetaNetX MNXR55548.
- Ethanol + Nicotinamide adenine dinucleotide <-> Acetaldehyde + proton + Nicotinamide adenine dinucleotide - reduced in the cytosol. alcohol dehydrogenase (ethanol) (EC 1.1.1.1, 1.1.1.71), encoded by SGA_RS05025. Rhea 25293; KEGG R00754; MetaNetX MNXR95725.
- 6-Phospho-beta-D-glucosyl-(1,4)-D-glucose + Water -> D-Glucose 6-phosphate + D-glucose in the cytosol. 6-phospho-beta-glucosidase (EC 3.2.1.86), encoded by SGA_RS07835 or SGA_RS07840 or SGA_RS09745. MetaNetX MNXR93692.
- beta D-glucose <-> D-glucose in the cytosol. aldose 1-epimerase (glucose), reversible (EC 5.1.3.3), encoded by SGA_RS05840 or SGA_RS05995 or SGA_RS06210. MetaNetX MNXR93728.
- ATP + D-glucose -> ADP + D-Glucose 6-phosphate + proton in the cytosol. Hexokinase (D-Glucose:ATP) (EC 2.7.1.1, 2.7.1.2), encoded by SGA_RS10310. Rhea 17828; KEGG R00299; MetaNetX MNXR100612.
- D-Glycerate 2-phosphate <-> Water + Phosphoenolpyruvate in the cytosol. Enolase (EC 4.2.1.11), encoded by 1157430.3.895_3.peg. Rhea 10167; KEGG R00658; MetaNetX MNXR97932.
- ADP + proton + Phosphoenolpyruvate -> ATP + Pyruvate in the cytosol. Pyruvate Kinase (EC 2.7.1.40), encoded by 1157430.3.1361_36.peg. Rhea 18160; KEGG R00200; MetaNetX MNXR103371.
- L-lactate + Nicotinamide adenine dinucleotide <-> proton + Nicotinamide adenine dinucleotide - reduced + Pyruvate in the cytosol. L-Lactate Dehydrogenase (EC 1.1.1.27), encoded by SGA_RS11845 or SGA_RS03370. Rhea 23447; KEGG R00703; MetaNetX MNXR101040.
- ATP + D-Fructose 1-phosphate -> ADP + D-Fructose 1,6-bisphosphate + proton in the cytosol. fructose-1-phosphate kinase (EC 2.7.1.56), encoded by SGA_RS08005 and (SGA_RS10745 or SGA_RS08005). MetaNetX MNXR2301.
- ATP + beta D-glucose -> ADP + beta-D-glucose 6-phosphate + proton in the cytosol. ATPD-glucose 6-phosphotransferase (EC 2.7.1.1), encoded by SGA_RS10310. MetaNetX MNXR5673.
- ATP + D-Tagatose 6-phosphate -> ADP + proton + D-Tagatose 1,6-biphosphate in the cytosol. Phosphofructokinase (EC 2.7.1.11), encoded by ((SGA_RS10745 or SGA_RS08005) and SGA_RS08005) or SGA_RS15680. MetaNetX MNXR4173.
- D-Glycerate 2-phosphate <-> 3-Phospho-D-glycerate in the cytosol. Phosphoglycerate Mutase (EC 5.4.2.1, 5.4.2.11, 5.4.2.12), encoded by 1157430.3.1882_33.peg or 1157430.3.217_33.peg or 1157430.3.773_33.peg. Rhea 15904; KEGG R01518; MetaNetX MNXR102547.